Dioxin degradation in Phenylobacterium zucineum (strain HLK1)
Subsystem of Path2Models BMID000000141376, a genome-scale metabolic model of Phenylobacterium zucineum (strain HLK1). It holds 5 reactions and 2 genes.
The model assigns no subsystems; reactions are grouped by the KEGG pathway of their KEGG reaction, so a group may be only a fragment of its pathway. Arrows are two-way because the pipeline did not curate directions.

- H2O + 2-Hydroxy-2,4-pentadienoate <-> 4-hydroxy-2-oxopentanoate in the intracellular. R02601 (EC 4.2.1.-, 4.2.1.80), encoded by PHZ_c2453. KEGG R02601.
- H(+) + NADH(2-) + biphenyl + dioxygen <-> (1S,2R)-3-phenylcyclohexa-3,5-diene-1,2-diol + NAD(+) in the intracellular. biphenyl,NADH2:oxygen oxidoreductase (2,3-hydroxylating) (EC 1.14.12.18), encoded by PHZ_c0214. KEGG R05263.
- H(+) + biphenyl + dioxygen + NADPH <-> (1S,2R)-3-phenylcyclohexa-3,5-diene-1,2-diol + NADP(+) in the intracellular. biphenyl,NADH:oxygen oxidoreductase (2,3-hydroxylating) (EC 1.14.12.18), encoded by PHZ_c0214. KEGG R05264.
- H(+) + dioxygen + NADPH + 4-chlorobiphenyl <-> NADP(+) + (1S,2R)-3-(4-chlorophenyl)cyclohexa-3,5-diene-1,2-diol in the intracellular. R05262 (EC 1.14.12.18), encoded by PHZ_c0214. KEGG R05262.
- H(+) + NADH(2-) + dioxygen + 4-chlorobiphenyl <-> (1S,2R)-3-(4-chlorophenyl)cyclohexa-3,5-diene-1,2-diol + NAD(+) in the intracellular. biphenyl,NADH:oxygen oxidoreductase (2,3-hydroxylating) (EC 1.14.12.18), encoded by PHZ_c0214. KEGG R05261.